# Nucleotide metabolism - Sphingopyxis sp. QXT-31
KEGG pathway sphq01232
Organism: Sphingopyxis sp. QXT-31 (Prokaryotes > Bacteria > Alphaproteobacteria > Sphingopyxis)
Projected from a reference pathway through KEGG orthologs, so not all of it need apply to this organism.
Class: Pathway map

Deoxyribonucleotide biosynthesis, ADP/GDP/CDP/UDP => dATP/dGTP/dCTP/dUTP (module M00053, complete in this genome)
1. ADP => dADP. dADP + Thioredoxin disulfide + H2O <=> Thioredoxin + ADP (R02017, EC 1.17.4.1). Catalysed by ribonucleoside-diphosphate reductase alpha chain: BWQ93_19285; ribonucleoside-diphosphate reductase beta chain: BWQ93_19275.
2. dADP <=> dATP. ATP + dADP <=> ADP + dATP (R01137, EC 2.7.4.6). Catalysed by nucleoside-diphosphate kinase: BWQ93_00975.
3. New starting compound: GDP => dGDP. dGDP + Thioredoxin disulfide + H2O <=> GDP + Thioredoxin (R02019, EC 1.17.4.1). Catalysed by ribonucleoside-diphosphate reductase alpha chain: BWQ93_19285; ribonucleoside-diphosphate reductase beta chain: BWQ93_19275.
4. dGDP <=> dGTP. ATP + dGDP <=> ADP + dGTP (R01857, EC 2.7.4.6). Catalysed by nucleoside-diphosphate kinase: BWQ93_00975.
5. New starting compound: CDP => dCDP. dCDP + Thioredoxin disulfide + H2O <=> Thioredoxin + CDP (R02024, EC 1.17.4.1). Catalysed by ribonucleoside-diphosphate reductase alpha chain: BWQ93_19285; ribonucleoside-diphosphate reductase beta chain: BWQ93_19275.
6. dCDP <=> dCTP. ATP + dCDP <=> ADP + dCTP (R02326, EC 2.7.4.6). Catalysed by nucleoside-diphosphate kinase: BWQ93_00975.
7. New starting compound: UDP <=> dUDP. dUDP + Thioredoxin disulfide + H2O <=> Thioredoxin + UDP (R02018, EC 1.17.4.1). Catalysed by ribonucleoside-diphosphate reductase alpha chain: BWQ93_19285; ribonucleoside-diphosphate reductase beta chain: BWQ93_19275.
8. dUDP <=> dUTP. ATP + dUDP <=> ADP + dUTP (R02331, EC 2.7.4.6). Catalysed by nucleoside-diphosphate kinase: BWQ93_00975.

Pyrimidine deoxyribonucleotide biosynthesis, UDP => dTTP (module M00938, complete in this genome)
1. UDP <=> dUDP. Reaction R02018 (BWQ93_19285, BWQ93_19275), as in step 7 of module M00053.
2. dUDP <=> dUTP. Reaction R02331 (BWQ93_00975), as in step 8 of module M00053.
3. dUTP => dUMP. dUTP + H2O <=> dUMP + Diphosphate (R02100, EC 3.6.1.23). Catalysed by dUTP diphosphatase: BWQ93_17360.
4. dUMP => dTMP. dUMP + 5,10-Methylenetetrahydrofolate <=> Dihydrofolate + dTMP (R02101, EC 2.1.1.45). Catalysed by thymidylate synthase: BWQ93_04880.
5. dTMP => dTDP. ATP + dTMP <=> ADP + dTDP (R02094, EC 2.7.4.9). Catalysed by dTMP kinase: BWQ93_05410.
6. dTDP <=> dTTP. ATP + dTDP <=> ADP + dTTP (R02093, EC 2.7.4.6). Catalysed by nucleoside-diphosphate kinase: BWQ93_00975.

Guanine ribonucleotide biosynthesis, IMP => GDP,GTP (module M00050, complete in this genome)
1. IMP => Xanthosine 5'-phosphate. IMP + NAD+ + H2O <=> Xanthosine 5'-phosphate + NADH + H+ (R01130, EC 1.1.1.205). Catalysed by IMP dehydrogenase: BWQ93_00930.
2. Xanthosine 5'-phosphate => GMP. ATP + Xanthosine 5'-phosphate + Ammonia <=> AMP + Diphosphate + GMP (R01230, EC 6.3.5.2). Catalysed by GMP synthase (glutamine-hydrolysing): BWQ93_17890, BWQ93_19960. Alternatively: ATP + Xanthosine 5'-phosphate + L-Glutamine + H2O <=> AMP + Diphosphate + GMP + L-Glutamate (R01231, EC 6.3.5.2). Catalysed by GMP synthase (glutamine-hydrolysing): BWQ93_17890, BWQ93_19960.
3. GMP <=> GDP. ATP + GMP <=> ADP + GDP (R00332, EC 2.7.4.8). Catalysed by guanylate kinase: BWQ93_14335.
4. GDP <=> GTP. ATP + GDP <=> ADP + GTP (R00330, EC 2.7.4.6). Catalysed by nucleoside-diphosphate kinase: BWQ93_00975.

Pyrimidine ribonucleotide biosynthesis, UMP => UDP/UTP,CDP/CTP (module M00052, complete in this genome)
1. UMP <=> UDP. ATP + UMP <=> ADP + UDP (R00158, EC 2.7.4.22). Catalysed by uridylate kinase: BWQ93_10175.
2. UDP <=> UTP. ATP + UDP <=> ADP + UTP (R00156, EC 2.7.4.6). Catalysed by nucleoside-diphosphate kinase: BWQ93_00975.
3. UTP => CTP. ATP + UTP + Ammonia <=> ADP + Orthophosphate + CTP (R00571, EC 6.3.4.2). Catalysed by CTP synthase: BWQ93_07680. Alternatively: ATP + UTP + L-Glutamine + H2O <=> ADP + Orthophosphate + CTP + L-Glutamate (R00573, EC 6.3.4.2). Catalysed by CTP synthase: BWQ93_07680.
4. CTP <=> CDP. ATP + CDP <=> ADP + CTP (R00570, EC 2.7.4.6). Catalysed by nucleoside-diphosphate kinase: BWQ93_00975.

Adenine ribonucleotide degradation, AMP => Urate (module M00958, complete in this genome)
1. AMP => IMP. Reaction R00181. No gene is listed for this step.
2. IMP => Inosine. IMP + H2O <=> Inosine + Orthophosphate (R01126, EC 3.1.3.5). Catalysed by 5'/3'-nucleotidase: BWQ93_20470.
3. From the substrate of step 1: AMP => Adenosine. AMP + H2O <=> Adenosine + Orthophosphate (R00183, EC 3.1.3.5). Catalysed by 5'/3'-nucleotidase: BWQ93_20470.
4. Adenosine => Inosine. Adenosine + H2O <=> Inosine + Ammonia (R01560, EC 3.5.4.4). Catalysed by purine-nucleoside/S-methyl-5'-thioadenosine phosphorylase / adenosine deaminase: BWQ93_19690.
5. Inosine <=> Hypoxanthine. Inosine + Orthophosphate <=> Hypoxanthine + alpha-D-Ribose 1-phosphate (R01863, EC 2.4.2.1). Catalysed by purine-nucleoside/S-methyl-5'-thioadenosine phosphorylase / adenosine deaminase: BWQ93_19690.
6. Hypoxanthine => Xanthine. Hypoxanthine + NAD+ + H2O <=> Xanthine + NADH + H+ (R01768, EC 1.17.1.4). Catalysed by xanthine dehydrogenase YagR molybdenum-binding subunit: BWQ93_08260; xanthine dehydrogenase YagS FAD-binding subunit: BWQ93_08265; xanthine dehydrogenase YagT iron-sulfur-binding subunit: BWQ93_08270.
7. Xanthine => Urate. Xanthine + NAD+ + H2O <=> Urate + NADH + H+ (R02103, EC 1.17.1.4). Catalysed by xanthine dehydrogenase YagR molybdenum-binding subunit: BWQ93_08260; xanthine dehydrogenase YagS FAD-binding subunit: BWQ93_08265; xanthine dehydrogenase YagT iron-sulfur-binding subunit: BWQ93_08270.

Adenine ribonucleotide biosynthesis, IMP => ADP,ATP (module M00049, complete in this genome)
1. IMP => N6-(1,2-Dicarboxyethyl)-AMP. GTP + IMP + L-Aspartate <=> GDP + Orthophosphate + N6-(1,2-Dicarboxyethyl)-AMP (R01135, EC 6.3.4.4). Catalysed by adenylosuccinate synthase: BWQ93_19850.
2. N6-(1,2-Dicarboxyethyl)-AMP => AMP. N6-(1,2-Dicarboxyethyl)-AMP <=> Fumarate + AMP (R01083, EC 4.3.2.2). Catalysed by adenylosuccinate lyase: BWQ93_06375.
3. AMP <=> ADP. ATP + AMP <=> 2 ADP (R00127, EC 2.7.4.3). Catalysed by adenylate kinase: BWQ93_16190.
4. ADP <=> ATP. ATP + NDP <=> ADP + Nucleoside triphosphate (R00331, EC 2.7.4.6). Catalysed by nucleoside-diphosphate kinase: BWQ93_00975.

Guanine ribonucleotide degradation, GMP => Urate (module M00959, partly present)
1. GMP => Guanosine. GMP + H2O <=> Guanosine + Orthophosphate (R01227, EC 3.1.3.5). Catalysed by 5'/3'-nucleotidase: BWQ93_20470.
2. Guanosine <=> Guanine. Guanosine + Orthophosphate <=> Guanine + alpha-D-Ribose 1-phosphate (R02147, EC 2.4.2.1). Catalysed by purine-nucleoside/S-methyl-5'-thioadenosine phosphorylase / adenosine deaminase: BWQ93_19690.
3. Guanine => Xanthine. Reaction R01676. No gene is listed for this step.
4. Xanthine => Urate. Reaction R02103 (BWQ93_08260, BWQ93_08265, BWQ93_08270), as in step 7 of module M00958.

Further reactions
* AMP => Adenine. AMP + H2O <=> Adenine + D-Ribose 5-phosphate (R00182, EC 3.2.2.4). Catalysed by AMP nucleosidase: BWQ93_13145.
* Adenine <=> AMP. AMP + Diphosphate <=> Adenine + 5-Phospho-alpha-D-ribose 1-diphosphate (R00190, EC 2.4.2.7). Catalysed by adenine phosphoribosyltransferase: BWQ93_04755.
* Adenine => Hypoxanthine. Adenine + H2O <=> Hypoxanthine + Ammonia (R01244, EC 3.5.4.2). Catalysed by adenine deaminase: BWQ93_18690.
* dGTP => Deoxyguanosine. dGTP + H2O <=> Deoxyguanosine + Triphosphate (R01856, EC 3.1.5.1). Catalysed by dGTPase: BWQ93_00565.
* dGMP => Deoxyguanosine. dGMP + H2O <=> Deoxyguanosine + Orthophosphate (R01968, EC 3.1.3.5). Catalysed by 5'/3'-nucleotidase: BWQ93_20470.
* dGMP <=> dGDP. ATP + dGMP <=> ADP + dGDP (R02090, EC 2.7.4.8). Catalysed by guanylate kinase: BWQ93_14335.
* UMP => Uridine. UMP + H2O <=> Uridine + Orthophosphate (R00963, EC 3.1.3.5). Catalysed by 5'/3'-nucleotidase: BWQ93_20470.
* CMP => Cytidine. CMP + H2O <=> Cytidine + Orthophosphate (R00511, EC 3.1.3.5). Catalysed by 5'/3'-nucleotidase: BWQ93_20470.
* CMP <=> CDP. ATP + CMP <=> ADP + CDP (R00512, EC 2.7.4.25). Catalysed by CMP/dCMP kinase: BWQ93_03130.
* Cytidine => Uridine. Cytidine + H2O <=> Uridine + Ammonia (R01878, EC 3.5.4.5). Catalysed by cytidine deaminase: BWQ93_03670.
* dUMP => dUDP. ATP + dUMP <=> ADP + dUDP (R02098, EC 2.7.4.9). Catalysed by dTMP kinase: BWQ93_05410.
* dUMP => Deoxyuridine. dUMP + H2O <=> Deoxyuridine + Orthophosphate (R02102, EC 3.1.3.5). Catalysed by 5'/3'-nucleotidase: BWQ93_20470.
* Deoxyuridine => dUMP. ATP + Deoxyuridine <=> ADP + dUMP (R02099, EC 2.7.1.21). Catalysed by thymidine kinase: BWQ93_12680.
* dCMP => Deoxycytidine. dCMP + H2O <=> Deoxycytidine + Orthophosphate (R01664, EC 3.1.3.5). Catalysed by 5'/3'-nucleotidase: BWQ93_20470.
* dCMP <=> dCDP. ATP + dCMP <=> ADP + dCDP (R01665, EC 2.7.4.25). Catalysed by CMP/dCMP kinase: BWQ93_03130.
* Deoxycytidine => Deoxyuridine. Deoxycytidine + H2O <=> Deoxyuridine + Ammonia (R02485, EC 3.5.4.5). Catalysed by cytidine deaminase: BWQ93_03670.
* dCTP => dUTP. dCTP + H2O <=> dUTP + Ammonia (R02325, EC 3.5.4.13). Catalysed by dCTP deaminase: BWQ93_03665.
* dTMP => Thymidine. dTMP + H2O <=> Thymidine + Orthophosphate (R01569, EC 3.1.3.5). Catalysed by 5'/3'-nucleotidase: BWQ93_20470.
* Thymidine => dTMP. ATP + Thymidine <=> ADP + dTMP (R01567, EC 2.7.1.21). Catalysed by thymidine kinase: BWQ93_12680.
* dTTP => dTMP. dTTP + H2O <=> dTMP + Diphosphate (R11323, EC 3.6.1.9, 3.6.1.-). Catalysed by nucleoside triphosphate diphosphatase: BWQ93_05385; nucleoside triphosphate pyrophosphatase: BWQ93_00370, BWQ93_15960.
* Adenosine <=> Adenine. Adenosine + Orthophosphate <=> Adenine + alpha-D-Ribose 1-phosphate (R01561, EC 2.4.2.1). Catalysed by purine-nucleoside/S-methyl-5'-thioadenosine phosphorylase / adenosine deaminase: BWQ93_19690.
* Xanthosine 5'-phosphate => Xanthosine. Xanthosine 5'-phosphate + H2O <=> Xanthosine + Orthophosphate (R02719, EC 3.1.3.5). Catalysed by 5'/3'-nucleotidase: BWQ93_20470.
* ATP => AMP. ATP + H2O <=> AMP + Diphosphate (R00087, EC 3.6.1.9). Catalysed by nucleoside triphosphate diphosphatase: BWQ93_05385.
* GTP => GMP. GTP + H2O <=> GMP + Diphosphate (R00426, EC 3.6.1.9). Catalysed by nucleoside triphosphate diphosphatase: BWQ93_05385.
* UTP => UMP. UTP + H2O <=> UMP + Diphosphate (R00662, EC 3.6.1.9, 3.6.1.-). Catalysed by nucleoside triphosphate diphosphatase: BWQ93_05385; nucleoside triphosphate pyrophosphatase: BWQ93_00370, BWQ93_15960.
* CTP => CMP. CTP + H2O <=> CMP + Diphosphate (R00515, EC 3.6.1.9, 3.6.1.-). Catalysed by nucleoside triphosphate diphosphatase: BWQ93_05385; nucleoside triphosphate pyrophosphatase: BWQ93_00370, BWQ93_15960.
* XTP => Xanthosine 5'-phosphate. XTP + H2O <=> Xanthosine 5'-phosphate + Diphosphate (R02720, EC 3.6.1.66). Catalysed by XTP/dITP diphosphohydrolase: BWQ93_00135.
* dIDP <=> dITP. ATP + dIDP <=> ADP + dITP (R03530, EC 2.7.4.6). Catalysed by nucleoside-diphosphate kinase: BWQ93_00975.
* dITP => 2'-Deoxyinosine 5'-phosphate. dITP + H2O <=> 2'-Deoxyinosine 5'-phosphate + Diphosphate (R03531, EC 3.6.1.66). Catalysed by XTP/dITP diphosphohydrolase: BWQ93_00135.
* 2'-Deoxyinosine 5'-phosphate => Deoxyinosine. 2'-Deoxyinosine 5'-phosphate + H2O <=> Deoxyinosine + Orthophosphate (R12958, EC 3.1.3.5). Catalysed by 5'/3'-nucleotidase: BWQ93_20470.
* IDP <=> ITP. ATP + IDP <=> ADP + ITP (R00722, EC 2.7.4.6). Catalysed by nucleoside-diphosphate kinase: BWQ93_00975.
* dAMP <=> dADP. ATP + dAMP <=> ADP + dADP (R01547, EC 2.7.4.3). Catalysed by adenylate kinase: BWQ93_16190.
* dAMP => Deoxyadenosine. dAMP + H2O <=> Deoxyadenosine + Orthophosphate (R02088, EC 3.1.3.5). Catalysed by 5'/3'-nucleotidase: BWQ93_20470.

Modules complete in this genome
* Adenine ribonucleotide biosynthesis, IMP => ADP,ATP (M00049)
* Guanine ribonucleotide biosynthesis, IMP => GDP,GTP (M00050)
* Pyrimidine ribonucleotide biosynthesis, UMP => UDP/UTP,CDP/CTP (M00052)
* Deoxyribonucleotide biosynthesis, ADP/GDP/CDP/UDP => dATP/dGTP/dCTP/dUTP (M00053)
* Pyrimidine deoxyribonucleotide biosynthesis, UDP => dTTP (M00938)
* Adenine ribonucleotide degradation, AMP => Urate (M00958)
